Cardiolipin Biosynthesis CL(i-13:0/a-15:0/a-15:0/i-12:0) (SMP0055628, PW056545)

Organism: Homo sapiens
Category: Disease

Steps:
1. NADH + Dihydroxyacetone phosphate + Hydrogen Ion => NAD + Glycerol 3-phosphate; enzyme: Glycerol-3-phosphate dehydrogenase [NAD(+)], cytoplasmic (GPD1)
2. Isotridecanoyl-CoA + Glycerol 3-phosphate => Coenzyme A + LPA(i-13:0/0:0); enzyme: Glycerol-3-phosphate acyltransferase 1, mitochondrial (GPAM)
3. LPA(i-13:0/0:0) + Anteisopentadecanoyl-CoA => Coenzyme A + PA(i-13:0/a-15:0); enzyme: 1-acyl-sn-glycerol-3-phosphate acyltransferase epsilon (AGPAT5)
4. Cytidine triphosphate + PA(i-13:0/a-15:0) => CDP-DG(i-13:0/a-15:0) + Pyrophosphate; enzyme: Phosphatidate cytidylyltransferase 2 (CDS2); EC 2.7.7.41
5. CDP-DG(i-13:0/a-15:0) + Glycerol 3-phosphate => PGP(i-13:0/a-15:0) + Cytidine monophosphate; enzyme: CDP-diacylglycerol--glycerol-3-phosphate 3-phosphatidyltransferase, mitochondrial (PGS1); EC 2.7.8.5
6. PGP(i-13:0/a-15:0) + Water => PG(i-13:0/a-15:0) + Phosphate; enzyme: Phosphatidylglycerophosphatase and protein-tyrosine phosphatase 1 (PTPMT1)
7. CDP-DG(a-15:0/i-12:0) + PG(i-13:0/a-15:0) => Cytidine monophosphate + CL(i-13:0/a-15:0/a-15:0/i-12:0); enzyme: Cardiolipin synthase (CRLS1)

Linked pathways:
Glycolysis via Dihydroxyacetone phosphate

Proteins:
Phosphatidate cytidylyltransferase 2 (CDS2, O95674); Cardiolipin synthase (CRLS1, Q9UJA2); CDP-diacylglycerol--glycerol-3-phosphate 3-phosphatidyltransferase, mitochondrial (PGS1, Q32NB8); Glycerol-3-phosphate acyltransferase 1, mitochondrial (GPAM, Q9HCL2); Glycerol-3-phosphate dehydrogenase [NAD(+)], cytoplasmic (GPD1, P21695); Phosphatidylglycerophosphatase and protein-tyrosine phosphatase 1 (PTPMT1, Q8WUK0); 1-acyl-sn-glycerol-3-phosphate acyltransferase epsilon (AGPAT5, Q9NUQ2)

Metabolites:
Anteisopentadecanoyl-CoA; CDP-DG(a-15:0/i-12:0); CDP-DG(i-13:0/a-15:0); CL(i-13:0/a-15:0/a-15:0/i-12:0); Coenzyme A; Cytidine monophosphate; Cytidine triphosphate; Dihydroxyacetone phosphate; Glycerol 3-phosphate; Hydrogen Ion; Isotridecanoyl-CoA; LPA(i-13:0/0:0); NAD; NADH; PA(i-13:0/a-15:0); PG(i-13:0/a-15:0); PGP(i-13:0/a-15:0); Phosphate; Pyrophosphate; Water

Description:
Cardiolipin (CL) is an important component of the inner mitochondrial membrane where it constitutes about 20% of the total lipid composition. It is essential for the optimal function of numerous enzymes that are involved in mitochondrial energy metabolism. (Wikipedia) Cardiolipin biosynthesis occurs mainly in the mitochondria, but there also exists an alternative synthesis route for CDP-diacylglycerol that takes place in the endoplasmic reticulum. This second route may supplement this pathway. All membrane-localized enzymes are coloured dark green in the image. First, dihydroxyacetone phosphate (or glycerone phosphate) from glycolysis is used by the cytosolic enzyme glycerol-3-phosphate dehydrogenase [NAD(+)] to synthesize sn-glycerol 3-phosphate. Second, the mitochondrial outer membrane enzyme glycerol-3-phosphate acyltransferase esterifies an acyl-group to the sn-1 position of sn-glycerol 3-phosphate to form 1-acyl-sn-glycerol 3-phosphate (lysophosphatidic acid or LPA). Third, the enzyme 1-acyl-sn-glycerol-3-phosphate acyltransferase converts LPA into phosphatidic acid (PA or 1,2-diacyl-sn-glycerol 3-phosphate) by esterifying an acyl-group to the sn-2 position of the glycerol backbone. PA is then transferred to the inner mitochondrial membrane to continue cardiolipin synthesis. Fourth, magnesium-dependent phosphatidate cytidylyltransferase catalyzes the conversion of PA into CDP-diacylglycerol. Fifth, CDP-diacylglycerol--glycerol-3-phosphate 3-phosphatidyltransferase synthesizes phosphatidylglycerophosphate (PGP). Sixth, phosphatidylglycerophosphatase and protein-tyrosine phosphatase dephosphorylates PGP to form phosphatidylglycerol (PG). Last, cardiolipin synthase catalyzes the synthesis of cardiolipin by transferring a phosphatidyl group from a second CDP-diacylglycerol to PG. It requires a divalent metal cation cofactor. Newly synthesized cardiolipins undergo remodeling, a process carried out by the enzyme tafazzin. A mutated tafazzin gene disrupts this post-synthetic remodeling and causes Barth syndrome (BTHS), an X-linked human disease (PMID: 16973164). BTHS patients seem to lack acyl specificity and consequently, many potential cardiolipin species can exist (PMID: 16226238).

References:
PMID 16678169, PMID 21173190, PMID 22409430, PMID 18238778, PMID 16460752, PMID 24549054, PMID 7772607, PMID 14702039, PMID 17974005